Cysteine and methionine metabolism in an organism or community that the file does not name
Subsystem of Vibrionaceae_NWS_MAG_00017__testmultiplegenomes_RAST_fbamodel_SEED_model (TheMEMOLab/SalmonMicrobialGenomeAtlas_SMGA), a genome-scale metabolic model of an organism or community that the file does not name. It holds 18 reactions and 18 genes.
The model file names no subsystems; reactions are grouped by the subsystem or pathway that their identifiers have in BiGG, VMH, KEGG or MetaCyc, so a group may be only a fragment of its pathway.

reaction | equation | compartment | EC | gene rule | PMID
rxn00423_c0: acetyl CoA L serine O acetyltransferase | Acetyl-CoA + L-Serine -> CoA + O-Acetyl-L-serine | cytosol_0 | 2.3.1.30 | Vibrionaceae_NWS_MAG_00017__testmultiplegenomes.RAST.CDS.1260 | -
rxn00649_c0: O3 acetyl L serine hydrogen sulfide 2 amino 2 carboxyethyltransferase | H2S + O-Acetyl-L-serine -> Acetate + L-Cysteine | cytosol_0 | 2.5.1.47, 2.5.1.65 | Vibrionaceae_NWS_MAG_00017__testmultiplegenomes.RAST.CDS.3188 | -
rxn02302_c0: O-Acetyl-L-homoserine succinate-lyase (adding cysteine) | L-Cysteine + O-Acetyl-L-homoserine <-> Acetate + H+ + Cystathionine | cytosol_0 | 2.5.1.48 | Vibrionaceae_NWS_MAG_00017__testmultiplegenomes.RAST.CDS.1208 | -
rxn28338_c0: RXN-721 | L-Cysteine + O-Acetyl-L-homoserine <-> Acetate + H+ + (2R)-2-azaniumyl-4-{[(2R)-2-azaniumyl-2-carboxylatoethyl]sulfanyl}butanoate | cytosol_0 | - | Vibrionaceae_NWS_MAG_00017__testmultiplegenomes.RAST.CDS.1208 | -
rxn15395_c0: O Succinyl L homoserine succinate lyase adding cysteine | L-Cysteine + O-Succinyl-L-homoserine <-> Succinate + H+ + (2R)-2-azaniumyl-4-{[(2R)-2-azaniumyl-2-carboxylatoethyl]sulfanyl}butanoate | cytosol_0 | 2.5.1.48, 4.2.99.9 | Vibrionaceae_NWS_MAG_00017__testmultiplegenomes.RAST.CDS.1208 | -
rxn00647_c0: L-Cysteine:2-oxoglutarate aminotransferase | 2-Oxoglutarate + L-Cysteine <-> L-Glutamate + Mercaptopyruvate | cytosol_0 | 2.6.1.1, 2.6.1.3 | Vibrionaceae_NWS_MAG_00017__testmultiplegenomes.RAST.CDS.2784 or Vibrionaceae_NWS_MAG_00017__testmultiplegenomes.RAST.CDS.2872 | -
rxn00143_c0: S-Adenosyl-L-homocysteine homocysteinylribohydrolase | H2O + S-Adenosyl-homocysteine <-> Adenine + S-Ribosylhomocysteine | cytosol_0 | 3.2.2.9 | Vibrionaceae_NWS_MAG_00017__testmultiplegenomes.RAST.CDS.1410 | -
rxn01021_c0: Methylthioadenosine methylthioribohydrolase | H2O + 5-Methylthioadenosine <-> Adenine + 5-Methylthio-D-ribose | cytosol_0 | 3.2.2.16, 3.2.2.9 | Vibrionaceae_NWS_MAG_00017__testmultiplegenomes.RAST.CDS.1410 and Vibrionaceae_NWS_MAG_00017__testmultiplegenomes.RAST.CDS.1410 | -
rxn01304_c0: Succinyl-CoA:L-homoserine O-succinyltransferase | Succinyl-CoA + L-Homoserine -> CoA + O-Succinyl-L-homoserine | cytosol_0 | 2.3.1.46 | Vibrionaceae_NWS_MAG_00017__testmultiplegenomes.RAST.CDS.1802 | -
rxn05957_c0: O4 succinyl L homoserine hydrogen sulfide S 3 amino 3 carboxypropyltransferase | H2S + O-Succinyl-L-homoserine -> Succinate + Homocysteine | cytosol_0 | 2.5.1.-, 2.5.1.48 | Vibrionaceae_NWS_MAG_00017__testmultiplegenomes.RAST.CDS.1208 | -
rxn03052_c0: 5 Methyltetrahydropteroyltri L glutamate L homocysteine S methyltransferase | Homocysteine + 5-Methyltetrahydropteroyltri-L-glutamate <-> L-Methionine + Tetrahydropteroyltri-L-glutamate | cytosol_0 | 2.1.1.14 | Vibrionaceae_NWS_MAG_00017__testmultiplegenomes.RAST.CDS.1398 or Vibrionaceae_NWS_MAG_00017__testmultiplegenomes.RAST.CDS.1396 or Vibrionaceae_NWS_MAG_00017__testmultiplegenomes.RAST.CDS.1397 or Vibrionaceae_NWS_MAG_00017__testmultiplegenomes.RAST.CDS.1399 | -
rxn00126_c0: ATP L methionine S adenosyltransferase | H2O + ATP + L-Methionine -> Phosphate + PPi + S-Adenosyl-L-methionine + H+ | cytosol_0 | 2.5.1.6 | Vibrionaceae_NWS_MAG_00017__testmultiplegenomes.RAST.CDS.504 | -
rxn00127_c0: S adenosyl L methionine carboxy lyase 5 deoxy 5 adenosyl3 aminopropylmethylsulfonium forming | S-Adenosyl-L-methionine + H+ -> CO2 + S-Adenosylmethioninamine | cytosol_0 | 4.1.1.50 | Vibrionaceae_NWS_MAG_00017__testmultiplegenomes.RAST.CDS.2330 or Vibrionaceae_NWS_MAG_00017__testmultiplegenomes.RAST.CDS.2329 | -
rxn01406_c0: S-Adenosylmethioninamine:putrescine 3-aminopropyltransferase | Putrescine + S-Adenosylmethioninamine -> H+ + 5-Methylthioadenosine + Spermidine | cytosol_0 | 2.5.1.16 | Vibrionaceae_NWS_MAG_00017__testmultiplegenomes.RAST.CDS.2331 | -
rxn06077_c0: L-methionine:oxidized-thioredoxin S-oxidoreductase | H2O + L-Methionine + trdox <-> L-Methionine S-oxide + trdrd | cytosol_0 | 1.8.4.13, 1.8.4.14 | Vibrionaceae_NWS_MAG_00017__testmultiplegenomes.RAST.CDS.1197 or Vibrionaceae_NWS_MAG_00017__testmultiplegenomes.RAST.CDS.2648 | -
rxn00693_c0: 5-Methyltetrahydrofolate:L-homocysteine S-methyltransferase | Homocysteine + 5-Methyltetrahydrofolate <-> L-Methionine + Tetrahydrofolate | cytosol_0 | 2.1.1.13 | Vibrionaceae_NWS_MAG_00017__testmultiplegenomes.RAST.CDS.1798 | -
rxn00740_c0: O Succinyl L homoserine succinate lyase deaminating 2 oxobutanoate forming | H2O + O-Succinyl-L-homoserine -> NH3 + Succinate + H+ + 2-Oxobutyrate | cytosol_0 | 2.5.1.48, 4.3.1.- | Vibrionaceae_NWS_MAG_00017__testmultiplegenomes.RAST.CDS.1208 | -
rxn00141_c0: S-Adenosyl-L-homocysteine hydrolase | H2O + S-Adenosyl-homocysteine -> Homocysteine + Adenosine | cytosol_0 | 3.3.1.1 | unknown gene | -

Genes: Vibrionaceae_NWS_MAG_00017__testmultiplegenomes.RAST.CDS.1260, Vibrionaceae_NWS_MAG_00017__testmultiplegenomes.RAST.CDS.1410, Vibrionaceae_NWS_MAG_00017__testmultiplegenomes.RAST.CDS.3188, Vibrionaceae_NWS_MAG_00017__testmultiplegenomes.RAST.CDS.1208, Vibrionaceae_NWS_MAG_00017__testmultiplegenomes.RAST.CDS.1398, Vibrionaceae_NWS_MAG_00017__testmultiplegenomes.RAST.CDS.1396, Vibrionaceae_NWS_MAG_00017__testmultiplegenomes.RAST.CDS.1397, Vibrionaceae_NWS_MAG_00017__testmultiplegenomes.RAST.CDS.1399, Vibrionaceae_NWS_MAG_00017__testmultiplegenomes.RAST.CDS.504, Vibrionaceae_NWS_MAG_00017__testmultiplegenomes.RAST.CDS.2784, Vibrionaceae_NWS_MAG_00017__testmultiplegenomes.RAST.CDS.2872, Vibrionaceae_NWS_MAG_00017__testmultiplegenomes.RAST.CDS.1197, Vibrionaceae_NWS_MAG_00017__testmultiplegenomes.RAST.CDS.2648, Vibrionaceae_NWS_MAG_00017__testmultiplegenomes.RAST.CDS.1798, Vibrionaceae_NWS_MAG_00017__testmultiplegenomes.RAST.CDS.2331, Vibrionaceae_NWS_MAG_00017__testmultiplegenomes.RAST.CDS.1802, Vibrionaceae_NWS_MAG_00017__testmultiplegenomes.RAST.CDS.2330, Vibrionaceae_NWS_MAG_00017__testmultiplegenomes.RAST.CDS.2329